Purine metabolism - Thermotoga sp. 2812B
KEGG pathway thq00230
Organism: Thermotoga sp. 2812B (Prokaryotes > Bacteria > Thermotogota > Thermotoga)
The steps and any description are KEGG's general ones. This genome's genes are matched to them by orthology.
Class: Metabolism > Nucleotide metabolism

De novo purine biosynthesis, PRPP + glutamine => IMP (module M00048, complete in this genome):
(1) 5-Phospho-alpha-D-ribose 1-diphosphate + L-Glutamine => 5-Phosphoribosylamine. 5-Phosphoribosylamine + Diphosphate + L-Glutamate <=> L-Glutamine + 5-Phospho-alpha-D-ribose 1-diphosphate + H2O (R01072, EC 2.4.2.14). Catalysed by amidophosphoribosyltransferase: T2812B_07805.
(2) 5-Phosphoribosylamine => 5'-Phosphoribosylglycinamide. ATP + 5-Phosphoribosylamine + Glycine <=> ADP + Orthophosphate + 5'-Phosphoribosylglycinamide (R04144, EC 6.3.4.13). Catalysed by phosphoribosylamine---glycine ligase: T2812B_07790.
(3) 5'-Phosphoribosylglycinamide => 5'-Phosphoribosyl-N-formylglycinamide. 10-Formyltetrahydrofolate + 5'-Phosphoribosylglycinamide <=> Tetrahydrofolate + 5'-Phosphoribosyl-N-formylglycinamide (R04325, EC 2.1.2.2). Catalysed by phosphoribosylglycinamide formyltransferase 1: T2812B_07800.
(4) 5'-Phosphoribosyl-N-formylglycinamide => 2-(Formamido)-N1-(5'-phosphoribosyl)acetamidine. ATP + 5'-Phosphoribosyl-N-formylglycinamide + L-Glutamine + H2O <=> ADP + Orthophosphate + 2-(Formamido)-N1-(5'-phosphoribosyl)acetamidine + L-Glutamate (R04463, EC 6.3.5.3). Catalysed by phosphoribosylformylglycinamidine synthase subunit PurS: T2812B_07820; phosphoribosylformylglycinamidine synthase subunit PurQ / glutaminase: T2812B_07815; phosphoribosylformylglycinamidine synthase subunit PurL: T2812B_07810.
(5) 2-(Formamido)-N1-(5'-phosphoribosyl)acetamidine => Aminoimidazole ribotide. ATP + 2-(Formamido)-N1-(5'-phosphoribosyl)acetamidine <=> ADP + Orthophosphate + Aminoimidazole ribotide (R04208, EC 6.3.3.1). Catalysed by phosphoribosylformylglycinamidine cyclo-ligase: T2812B_07785.
(6) Aminoimidazole ribotide => 5-Carboxyamino-1-(5-phospho-D-ribosyl)imidazole. ATP + Aminoimidazole ribotide + HCO3- <=> ADP + Orthophosphate + 5-Carboxyamino-1-(5-phospho-D-ribosyl)imidazole (R07404, EC 6.3.4.18). Catalysed by 5-(carboxyamino)imidazole ribonucleotide synthase: T2812B_02450.
(7) 5-Carboxyamino-1-(5-phospho-D-ribosyl)imidazole <=> 1-(5-Phospho-D-ribosyl)-5-amino-4-imidazolecarboxylate (R07405, EC 5.4.99.18). Catalysed by 5-(carboxyamino)imidazole ribonucleotide mutase: T2812B_02455.
(8) 1-(5-Phospho-D-ribosyl)-5-amino-4-imidazolecarboxylate <=> 1-(5'-Phosphoribosyl)-5-amino-4-(N-succinocarboxamide)-imidazole. ATP + 1-(5-Phospho-D-ribosyl)-5-amino-4-imidazolecarboxylate + L-Aspartate <=> ADP + Orthophosphate + 1-(5'-Phosphoribosyl)-5-amino-4-(N-succinocarboxamide)-imidazole (R04591, EC 6.3.2.6). Catalysed by phosphoribosylaminoimidazole-succinocarboxamide synthase: T2812B_07825.
(9) 1-(5'-Phosphoribosyl)-5-amino-4-(N-succinocarboxamide)-imidazole <=> 1-(5'-Phosphoribosyl)-5-amino-4-imidazolecarboxamide. 1-(5'-Phosphoribosyl)-5-amino-4-(N-succinocarboxamide)-imidazole <=> Fumarate + 1-(5'-Phosphoribosyl)-5-amino-4-imidazolecarboxamide (R04559, EC 4.3.2.2). Catalysed by adenylosuccinate lyase: T2812B_08510.
(10) 1-(5'-Phosphoribosyl)-5-amino-4-imidazolecarboxamide => 1-(5'-Phosphoribosyl)-5-formamido-4-imidazolecarboxamide. 10-Formyltetrahydrofolate + 1-(5'-Phosphoribosyl)-5-amino-4-imidazolecarboxamide <=> Tetrahydrofolate + 1-(5'-Phosphoribosyl)-5-formamido-4-imidazolecarboxamide (R04560, EC 2.1.2.3). Catalysed by phosphoribosylaminoimidazolecarboxamide formyltransferase / IMP cyclohydrolase: T2812B_07795.
(11) 1-(5'-Phosphoribosyl)-5-formamido-4-imidazolecarboxamide <=> IMP. IMP + H2O <=> 1-(5'-Phosphoribosyl)-5-formamido-4-imidazolecarboxamide (R01127, EC 3.5.4.10). Catalysed by phosphoribosylaminoimidazolecarboxamide formyltransferase / IMP cyclohydrolase: T2812B_07795.

Guanine ribonucleotide biosynthesis, IMP => GDP,GTP (module M00050, partly present):
(1) IMP => Xanthosine 5'-phosphate. IMP + NAD+ + H2O <=> Xanthosine 5'-phosphate + NADH + H+ (R01130, EC 1.1.1.205). Catalysed by IMP dehydrogenase: T2812B_07405.
(2) Xanthosine 5'-phosphate => GMP. ATP + Xanthosine 5'-phosphate + Ammonia <=> AMP + Diphosphate + GMP (R01230, EC 6.3.5.2). Catalysed by GMP synthase (glutamine-hydrolysing): guaA (T2812B_05060). Alternatively: ATP + Xanthosine 5'-phosphate + L-Glutamine + H2O <=> AMP + Diphosphate + GMP + L-Glutamate (R01231, EC 6.3.5.2). Catalysed by GMP synthase (glutamine-hydrolysing): guaA.
(3) GMP <=> GDP. ATP + GMP <=> ADP + GDP (R00332, EC 2.7.4.8). Catalysed by guanylate kinase: gmk (T2812B_05710).
(4) GDP <=> GTP. Reaction R00330. No gene is listed for this step.

Adenine ribonucleotide biosynthesis, IMP => ADP,ATP (module M00049, partly present):
(1) IMP => N6-(1,2-Dicarboxyethyl)-AMP. GTP + IMP + L-Aspartate <=> GDP + Orthophosphate + N6-(1,2-Dicarboxyethyl)-AMP (R01135, EC 6.3.4.4). Catalysed by adenylosuccinate synthase: T2812B_08505.
(2) N6-(1,2-Dicarboxyethyl)-AMP => AMP. N6-(1,2-Dicarboxyethyl)-AMP <=> Fumarate + AMP (R01083, EC 4.3.2.2). Catalysed by adenylosuccinate lyase: T2812B_08510.
(3) AMP <=> ADP. ATP + AMP <=> 2 ADP (R00127, EC 2.7.4.3). Catalysed by adenylate kinase: adk (T2812B_06785).
(4) ADP <=> ATP. Reaction R00331. No gene is listed for this step.

Guanine ribonucleotide degradation, GMP => Urate (module M00959, partly present):
(1) GMP => Guanosine. GMP + H2O <=> Guanosine + Orthophosphate (R01227, EC 3.1.3.5). Catalysed by 5'/3'-nucleotidase: T2812B_05835; 5'-nucleotidase / UDP-sugar diphosphatase: ushA (T2812B_04765).
(2) Guanosine <=> Guanine. Guanosine + Orthophosphate <=> Guanine + alpha-D-Ribose 1-phosphate (R02147, EC 2.4.2.1). Catalysed by purine-nucleoside phosphorylase: T2812B_05460, T2812B_06315.
(3) Guanine => Xanthine. Reaction R01676. No gene is listed for this step.
(4) Xanthine => Urate. Reaction R02103 or R02107. No gene is listed for this step.

Further reactions:
  IMP => Inosine. IMP + H2O <=> Inosine + Orthophosphate (R01126, EC 3.1.3.5). Catalysed by 5'/3'-nucleotidase: T2812B_05835; 5'-nucleotidase / UDP-sugar diphosphatase: ushA.
  AMP => Adenosine. AMP + H2O <=> Adenosine + Orthophosphate (R00183, EC 3.1.3.5). Catalysed by 5'/3'-nucleotidase: T2812B_05835; 5'-nucleotidase / UDP-sugar diphosphatase: ushA.
  Inosine <=> Hypoxanthine. Inosine + Orthophosphate <=> Hypoxanthine + alpha-D-Ribose 1-phosphate (R01863, EC 2.4.2.1). Catalysed by purine-nucleoside phosphorylase: T2812B_05460, T2812B_06315.
  D-Ribose 5-phosphate => 5-Phospho-alpha-D-ribose 1-diphosphate. ATP + D-Ribose 5-phosphate <=> AMP + 5-Phospho-alpha-D-ribose 1-diphosphate (R01049, EC 2.7.6.1). Catalysed by ribose-phosphate pyrophosphokinase: T2812B_06480.
  1-(5'-Phosphoribosyl)-5-amino-4-imidazolecarboxamide <=> 5-Amino-4-imidazolecarboxyamide. 1-(5'-Phosphoribosyl)-5-amino-4-imidazolecarboxamide + Diphosphate <=> 5-Amino-4-imidazolecarboxyamide + 5-Phospho-alpha-D-ribose 1-diphosphate (R04378, EC 2.4.2.7). Catalysed by adenine phosphoribosyltransferase: T2812B_07220.
  Hypoxanthine => IMP. IMP + Diphosphate <=> Hypoxanthine + 5-Phospho-alpha-D-ribose 1-diphosphate (R01132, EC 2.4.2.8). Catalysed by hypoxanthine phosphoribosyltransferase: T2812B_03770.
  Adenine <=> Deoxyadenosine. Deoxyadenosine + Orthophosphate <=> Adenine + 2-Deoxy-D-ribose 1-phosphate (R02557, EC 2.4.2.1). Catalysed by purine-nucleoside phosphorylase: T2812B_05460, T2812B_06315.
  dAMP <=> dADP. ATP + dAMP <=> ADP + dADP (R01547, EC 2.7.4.3). Catalysed by adenylate kinase: adk.
  dAMP <=> Deoxyadenosine. dAMP + H2O <=> Deoxyadenosine + Orthophosphate (R02088, EC 3.1.3.5). Catalysed by 5'/3'-nucleotidase: T2812B_05835; 5'-nucleotidase / UDP-sugar diphosphatase: ushA.
  Deoxyinosine <=> Hypoxanthine. Deoxyinosine + Orthophosphate <=> Hypoxanthine + 2-Deoxy-D-ribose 1-phosphate (R02748, EC 2.4.2.1). Catalysed by purine-nucleoside phosphorylase: T2812B_05460, T2812B_06315.
  AMP <=> Adenine. AMP + Diphosphate <=> Adenine + 5-Phospho-alpha-D-ribose 1-diphosphate (R00190, EC 2.4.2.7). Catalysed by adenine phosphoribosyltransferase: T2812B_07220.
  Adenosine <=> Adenine. Adenosine + Orthophosphate <=> Adenine + alpha-D-Ribose 1-phosphate (R01561, EC 2.4.2.1). Catalysed by purine-nucleoside phosphorylase: T2812B_05460, T2812B_06315.
  Xanthine => Xanthosine 5'-phosphate. Xanthosine 5'-phosphate + Diphosphate <=> Xanthine + 5-Phospho-alpha-D-ribose 1-diphosphate (R02142, EC 2.4.2.8). Catalysed by hypoxanthine phosphoribosyltransferase: T2812B_03770.
  Xanthosine 5'-phosphate => Xanthosine. Xanthosine 5'-phosphate + H2O <=> Xanthosine + Orthophosphate (R02719, EC 3.1.3.5). Catalysed by 5'/3'-nucleotidase: T2812B_05835; 5'-nucleotidase / UDP-sugar diphosphatase: ushA.
  Xanthosine <=> Xanthine. Xanthosine + Orthophosphate <=> Xanthine + alpha-D-Ribose 1-phosphate (R02297, EC 2.4.2.1). Catalysed by purine-nucleoside phosphorylase: T2812B_05460, T2812B_06315.
  ADP => dADP. dADP + Thioredoxin disulfide + H2O <=> Thioredoxin + ADP (R02017, EC 1.17.4.1). Catalysed by ribonucleoside-diphosphate reductase alpha chain: T2812B_04205.
  ATP => ADP. ATP + H2O <=> ADP + Orthophosphate (R00086, EC 3.6.1.15). Catalysed by nucleoside-triphosphatase: T2812B_04605.
  ATP => AMP. ATP + H2O <=> AMP + Diphosphate (R00087, EC 3.6.1.9). Catalysed by nucleoside triphosphate diphosphatase: T2812B_00075.
  ATP => dATP. ATP + Formate <=> dATP + CO2 + H2O (R11634, EC 1.1.98.6). Catalysed by ribonucleoside-triphosphate reductase (formate): T2812B_02815.
  Guanine => GMP. GMP + Diphosphate <=> Guanine + 5-Phospho-alpha-D-ribose 1-diphosphate (R01229, EC 2.4.2.8). Catalysed by hypoxanthine phosphoribosyltransferase: T2812B_03770.
  GDP => dGDP. dGDP + Thioredoxin disulfide + H2O <=> GDP + Thioredoxin (R02019, EC 1.17.4.1). Catalysed by ribonucleoside-diphosphate reductase alpha chain: T2812B_04205.
  dGTP => dGMP. dGTP + H2O <=> dGMP + Diphosphate (R01855, EC 3.6.1.-). Catalysed by XTP/dITP diphosphohydrolase: T2812B_04005.
  dGMP <=> Deoxyguanosine. dGMP + H2O <=> Deoxyguanosine + Orthophosphate (R01968, EC 3.1.3.5). Catalysed by 5'/3'-nucleotidase: T2812B_05835; 5'-nucleotidase / UDP-sugar diphosphatase: ushA.
  dGMP <=> dGDP. ATP + dGMP <=> ADP + dGDP (R02090, EC 2.7.4.8). Catalysed by guanylate kinase: gmk.
  N6-Succino-2-amino-2'-deoxyadenylate => dZMP. N6-Succino-2-amino-2'-deoxyadenylate <=> dZMP + Fumarate (R12851, EC 4.3.2.2). Catalysed by adenylosuccinate lyase: T2812B_08510.
  dZMP => dZDP. dZMP + ATP <=> dZDP + ADP (R12852, EC 2.7.4.8). Catalysed by guanylate kinase: gmk.
  Deoxyguanosine <=> Guanine. Deoxyguanosine + Orthophosphate <=> Guanine + 2-Deoxy-D-ribose 1-phosphate (R01969, EC 2.4.2.1). Catalysed by purine-nucleoside phosphorylase: T2812B_05460, T2812B_06315.
  GTP => GMP. GTP + H2O <=> GMP + Diphosphate (R00426, EC 3.6.1.9). Catalysed by nucleoside triphosphate diphosphatase: T2812B_00075.
  GTP => Guanosine 3'-diphosphate 5'-triphosphate. ATP + GTP <=> AMP + Guanosine 3'-diphosphate 5'-triphosphate (R00429, EC 2.7.6.5). Catalysed by GTP diphosphokinase / guanosine-3',5'-bis(diphosphate) 3'-diphosphatase: T2812B_01010.
  Guanosine 3'-diphosphate 5'-triphosphate <=> Guanosine 3',5'-bis(diphosphate). Guanosine 3'-diphosphate 5'-triphosphate + H2O <=> Guanosine 3',5'-bis(diphosphate) + Orthophosphate (R03409, EC 3.6.1.11, 3.6.1.40). Catalysed by exopolyphosphatase / guanosine-5'-triphosphate,3'-diphosphate pyrophosphatase: T2812B_03825.
  Guanosine 3',5'-bis(diphosphate) <=> GDP. Guanosine 3',5'-bis(diphosphate) + H2O <=> GDP + Diphosphate (R00336, EC 3.1.7.2). Catalysed by GTP diphosphokinase / guanosine-3',5'-bis(diphosphate) 3'-diphosphatase: T2812B_01010.
  GTP => dGTP. GTP + Formate <=> dGTP + CO2 + H2O (R11633, EC 1.1.98.6). Catalysed by ribonucleoside-triphosphate reductase (formate): T2812B_02815.
  ITP => IMP. ITP + H2O <=> IMP + Diphosphate (R00720, EC 3.6.1.66). Catalysed by XTP/dITP diphosphohydrolase: T2812B_04005; nucleoside triphosphate diphosphatase: T2812B_00075.
  ADP-ribose => D-Ribose 5-phosphate. ADP-ribose + H2O <=> AMP + D-Ribose 5-phosphate (R01054, EC 3.6.1.13, 3.6.1.-). Catalysed by ADP-ribose diphosphatase: T2812B_08110.
  alpha-D-Ribose 1-phosphate <=> D-Ribose 5-phosphate (R01057, EC 5.4.2.7). Catalysed by phosphopentomutase: T2812B_03965.
  XTP => Xanthosine 5'-phosphate. XTP + H2O <=> Xanthosine 5'-phosphate + Diphosphate (R02720, EC 3.6.1.66). Catalysed by XTP/dITP diphosphohydrolase: T2812B_04005.
  dITP => 2'-Deoxyinosine 5'-phosphate. dITP + H2O <=> 2'-Deoxyinosine 5'-phosphate + Diphosphate (R03531, EC 3.6.1.66). Catalysed by XTP/dITP diphosphohydrolase: T2812B_04005.
  3'-AMP => Adenosine. 3'-AMP + H2O <=> Adenosine + Orthophosphate (R01562, EC 3.1.3.6). Catalysed by 5'/3'-nucleotidase: T2812B_05835.
  Guanosine 3'-phosphate => Guanosine. Guanosine 3'-phosphate + H2O <=> Guanosine + Orthophosphate (R02148, EC 3.1.3.6). Catalysed by 5'/3'-nucleotidase: T2812B_05835.

Modules complete in this genome:
  De novo purine biosynthesis, PRPP + glutamine => IMP (M00048)
  PRPP biosynthesis, ribose-5P => PRPP (M00005)
